Ascorbate and aldarate metabolism in Bacillus cereus AH1134
Subsystem of AGORA2 Bacillus cereus AH1134, a genome-scale metabolic model of Bacillus cereus AH1134, version 2.01. It holds 5 reactions and 7 genes.

reaction | equation | compartment | EC | gene rule | PMID
galactarate dehydratase | D-Galactarate → 5-Dehydro-4-deoxy-D-glucarate + H2O | cytosol | 4.2.1.42 | BCAH1134_RS04560 or BCAH1134_RS00855 or WP_001024171.1 | -
5-Dehydro-4-deoxy-D-glucarate hydro-lyase (decarboxylating), irreversible | 5-Dehydro-4-deoxy-D-glucarate + H+ → 2,5-Dioxopentanoate + CO2 + H2O | cytosol | - | WP_000934339.1 or WP_000168667.1 | -
L-gulono-1,4-lactone oxidase (EC 1.1.3.8) | L-ascorbate + H+ ⇌ L-xylo-Hexulonolactone | cytosol | 1.1.3.8 | BCAH1134_RS01775 | -
L-gulono-1,4-lactone oxidase (EC 1.1.3.8) | L-gulono-1,4-lactone + O2 → Hydrogen peroxide + L-xylo-Hexulonolactone | cytosol | 1.1.3.8 | BCAH1134_RS01775 | -
L-Gulono-1,4-lactone lactonohydrolase | L-gulono-1,4-lactone + H2O ⇌ L-gulonate + H+ | cytosol | - | WP_001254070.1 | -

Genes: WP_000934339.1, WP_000168667.1, BCAH1134_RS04560, BCAH1134_RS00855, WP_001024171.1, BCAH1134_RS01775, WP_001254070.1